Fatty acid synthesis in Serratia sp FGI94 (part 2 of 2)
Subsystem of AGORA2 Serratia sp FGI94, a genome-scale metabolic model of Serratia sp FGI94, version 2.01. It holds 105 reactions and 30 genes.

60. 3-oxoacyl-[acyl-carrier-protein] synthase (n-C18:0), EC 2.3.1.41
   H+ + Malonyl-[acyl-carrier protein] + Palmitoyl-ACP (n-C16:0ACP) -> 3-Oxooctadecanoyl-[acyl-carrier protein] + acyl carrier protein + CO2  (cytosol)
   Genes: Serratia_sp_FGI94__.RAST.CDS.1798 and (Serratia_sp_FGI94__.RAST.CDS.1802 or Serratia_sp_FGI94__.RAST.CDS.3620 or Serratia_sp_FGI94__.RAST.CDS.2208)

61. 3-oxoacyl-[acyl-carrier-protein] reductase (n-C18:0), EC 1.1.1.100
   3-Oxooctadecanoyl-[acyl-carrier protein] + H+ + NADPH <-> (R)-3-Hydroxyoctadecanoyl-[acyl-carrier protein] + NADP+  (cytosol)
   Genes: Serratia_sp_FGI94__.RAST.CDS.2142 or Serratia_sp_FGI94__.RAST.CDS.2934 or Serratia_sp_FGI94__.RAST.CDS.2204 or Serratia_sp_FGI94__.RAST.CDS.1343 or Serratia_sp_FGI94__.RAST.CDS.2281 or Serratia_sp_FGI94__.RAST.CDS.3261 or Serratia_sp_FGI94__.RAST.CDS.2333 or Serratia_sp_FGI94__.RAST.CDS.3617 or Serratia_sp_FGI94__.RAST.CDS.432 or Serratia_sp_FGI94__.RAST.CDS.552 or Serratia_sp_FGI94__.RAST.CDS.3906 or Serratia_sp_FGI94__.RAST.CDS.3815 or Serratia_sp_FGI94__.RAST.CDS.2324 or Serratia_sp_FGI94__.RAST.CDS.2311 or Serratia_sp_FGI94__.RAST.CDS.1800 or Serratia_sp_FGI94__.RAST.CDS.1868 or Serratia_sp_FGI94__.RAST.CDS.3692

62. 2-methylpropionyl-ACPmalonyl-[acyl-carrier-protein] C-acyltransferase (decarboxylating), EC 2.3.1.41
   2-methylpropionyl-ACP,isobutyryl-ACP + H+ + Malonyl-[acyl-carrier protein] -> 4-methyl-3-oxo-pentanoyl-ACP + acyl carrier protein + CO2  (cytosol)
   Genes: (Serratia_sp_FGI94__.RAST.CDS.1802 or Serratia_sp_FGI94__.RAST.CDS.3620 or Serratia_sp_FGI94__.RAST.CDS.2208) and Serratia_sp_FGI94__.RAST.CDS.1798

63. 4-methyl-3-oxo-pentanoyl-ACPNADP+ oxidoreductase, EC 1.1.1.100
   4-methyl-3-oxo-pentanoyl-ACP + H+ + NADPH <-> 4-methyl-3-hydroxy-pentanoyl-ACP + NADP+  (cytosol)
   Genes: Serratia_sp_FGI94__.RAST.CDS.432 or Serratia_sp_FGI94__.RAST.CDS.3617 or Serratia_sp_FGI94__.RAST.CDS.2333 or Serratia_sp_FGI94__.RAST.CDS.2281 or Serratia_sp_FGI94__.RAST.CDS.2204 or Serratia_sp_FGI94__.RAST.CDS.1343 or Serratia_sp_FGI94__.RAST.CDS.3261 or Serratia_sp_FGI94__.RAST.CDS.2142 or Serratia_sp_FGI94__.RAST.CDS.2934 or Serratia_sp_FGI94__.RAST.CDS.1800 or Serratia_sp_FGI94__.RAST.CDS.1868 or Serratia_sp_FGI94__.RAST.CDS.3692 or Serratia_sp_FGI94__.RAST.CDS.2324 or Serratia_sp_FGI94__.RAST.CDS.2311 or Serratia_sp_FGI94__.RAST.CDS.3906 or Serratia_sp_FGI94__.RAST.CDS.3815 or Serratia_sp_FGI94__.RAST.CDS.552

64. 3-methylbutanoyl-ACPmalonyl-[acyl-carrier-protein] C-acyltransferase (decarboxylating), EC 2.3.1.41
   3-methylbutanoyl-ACP,isovaleryl-ACP + H+ + Malonyl-[acyl-carrier protein] -> 5-methyl-3-oxo-hexanoyl-ACP + acyl carrier protein + CO2  (cytosol)
   Genes: (Serratia_sp_FGI94__.RAST.CDS.2208 or Serratia_sp_FGI94__.RAST.CDS.3620 or Serratia_sp_FGI94__.RAST.CDS.1802) and Serratia_sp_FGI94__.RAST.CDS.1798

65. 5-methyl-3-oxo-hexanoyl-ACPNADP+ oxidoreductase, EC 1.1.1.100
   5-methyl-3-oxo-hexanoyl-ACP + H+ + NADPH <-> 5-methyl-3-hydroxy-hexanoyl-ACP + NADP+  (cytosol)
   Genes: Serratia_sp_FGI94__.RAST.CDS.552 or Serratia_sp_FGI94__.RAST.CDS.3815 or Serratia_sp_FGI94__.RAST.CDS.3906 or Serratia_sp_FGI94__.RAST.CDS.2311 or Serratia_sp_FGI94__.RAST.CDS.2324 or Serratia_sp_FGI94__.RAST.CDS.3692 or Serratia_sp_FGI94__.RAST.CDS.1868 or Serratia_sp_FGI94__.RAST.CDS.1800 or Serratia_sp_FGI94__.RAST.CDS.2934 or Serratia_sp_FGI94__.RAST.CDS.2142 or Serratia_sp_FGI94__.RAST.CDS.3261 or Serratia_sp_FGI94__.RAST.CDS.2281 or Serratia_sp_FGI94__.RAST.CDS.2204 or Serratia_sp_FGI94__.RAST.CDS.1343 or Serratia_sp_FGI94__.RAST.CDS.2333 or Serratia_sp_FGI94__.RAST.CDS.432 or Serratia_sp_FGI94__.RAST.CDS.3617

66. 5-methyl-3-hydroxy-hexanoyl-ACP hydro-lyase, EC 4.2.1.59
   5-methyl-3-hydroxy-hexanoyl-ACP -> 5-methyl-trans-hex-2-enoyl-ACP + H2O  (cytosol)

67. 5-methyl-trans-hex-2-enoyl-ACPNAD+ oxidoreductase (A-specific), EC 1.3.1.9
   5-methyl-trans-hex-2-enoyl-ACP + H+ + NADH -> 5-methyl-hexanoyl-ACP + NAD+  (cytosol)

68. 5-methyl-hexanoyl-ACPmalonyl-[acyl-carrier-protein] C-acyltransferase (decarboxylating), EC 2.3.1.41
   5-methyl-hexanoyl-ACP + H+ + Malonyl-[acyl-carrier protein] -> 7-methyl-3-oxo-octanoyl-ACP + acyl carrier protein + CO2  (cytosol)
   Genes: Serratia_sp_FGI94__.RAST.CDS.1798 and (Serratia_sp_FGI94__.RAST.CDS.2208 or Serratia_sp_FGI94__.RAST.CDS.3620 or Serratia_sp_FGI94__.RAST.CDS.1802)

69. 7-methyl-3-oxo-octanoyl-ACPNADP+ oxidoreductase, EC 1.1.1.100
   7-methyl-3-oxo-octanoyl-ACP + H+ + NADPH <-> 7-methyl-3-hydroxy-octanoyl-ACP + NADP+  (cytosol)
   Genes: Serratia_sp_FGI94__.RAST.CDS.2142 or Serratia_sp_FGI94__.RAST.CDS.2934 or Serratia_sp_FGI94__.RAST.CDS.2204 or Serratia_sp_FGI94__.RAST.CDS.1343 or Serratia_sp_FGI94__.RAST.CDS.2281 or Serratia_sp_FGI94__.RAST.CDS.3261 or Serratia_sp_FGI94__.RAST.CDS.2333 or Serratia_sp_FGI94__.RAST.CDS.3617 or Serratia_sp_FGI94__.RAST.CDS.432 or Serratia_sp_FGI94__.RAST.CDS.552 or Serratia_sp_FGI94__.RAST.CDS.3906 or Serratia_sp_FGI94__.RAST.CDS.3815 or Serratia_sp_FGI94__.RAST.CDS.2324 or Serratia_sp_FGI94__.RAST.CDS.2311 or Serratia_sp_FGI94__.RAST.CDS.1800 or Serratia_sp_FGI94__.RAST.CDS.3692 or Serratia_sp_FGI94__.RAST.CDS.1868

70. 7-methyl-3-hydroxy-octanoyl-ACP hydro-lyase, EC 4.2.1.59
   7-methyl-3-hydroxy-octanoyl-ACP -> 7-methyl-trans-oct-2-enoyl-ACP + H2O  (cytosol)

71. 7-methyl-trans-oct-2-enoyl-ACPNAD+ oxidoreductase (A-specific), EC 1.3.1.9
   7-methyl-trans-oct-2-enoyl-ACP + H+ + NADH -> 7-methyl-octanoyl-ACP + NAD+  (cytosol)

72. 7-methyl-octanoyl-ACPmalonyl-[acyl-carrier-protein] C-acyltransferase (decarboxylating), EC 2.3.1.41
   7-methyl-octanoyl-ACP + H+ + Malonyl-[acyl-carrier protein] -> 9-methyl-3-oxo-decanoyl-ACP + acyl carrier protein + CO2  (cytosol)
   Genes: Serratia_sp_FGI94__.RAST.CDS.1798 and (Serratia_sp_FGI94__.RAST.CDS.1802 or Serratia_sp_FGI94__.RAST.CDS.3620 or Serratia_sp_FGI94__.RAST.CDS.2208)

73. 9-methyl-3-oxo-decanoyl-ACPNADP+ oxidoreductase, EC 1.1.1.100
   9-methyl-3-oxo-decanoyl-ACP + H+ + NADPH <-> 9-methyl-3-hydroxy-decanoyl-ACP + NADP+  (cytosol)
   Genes: Serratia_sp_FGI94__.RAST.CDS.3617 or Serratia_sp_FGI94__.RAST.CDS.432 or Serratia_sp_FGI94__.RAST.CDS.2333 or Serratia_sp_FGI94__.RAST.CDS.2204 or Serratia_sp_FGI94__.RAST.CDS.1343 or Serratia_sp_FGI94__.RAST.CDS.2281 or Serratia_sp_FGI94__.RAST.CDS.3261 or Serratia_sp_FGI94__.RAST.CDS.2142 or Serratia_sp_FGI94__.RAST.CDS.2934 or Serratia_sp_FGI94__.RAST.CDS.1800 or Serratia_sp_FGI94__.RAST.CDS.3692 or Serratia_sp_FGI94__.RAST.CDS.1868 or Serratia_sp_FGI94__.RAST.CDS.2324 or Serratia_sp_FGI94__.RAST.CDS.2311 or Serratia_sp_FGI94__.RAST.CDS.3906 or Serratia_sp_FGI94__.RAST.CDS.3815 or Serratia_sp_FGI94__.RAST.CDS.552

74. 9-methyl-3-hydroxy-decanoyl-ACP hydro-lyase, EC 4.2.1.59
   9-methyl-3-hydroxy-decanoyl-ACP -> 9-methyl-trans-dec-2-enoyl-ACP + H2O  (cytosol)

75. 9-methyl-trans-dec-2-enoyl-ACPNAD+ oxidoreductase (A-specific), EC 1.3.1.9
   9-methyl-trans-dec-2-enoyl-ACP + H+ + NADH -> 9-methyl-decanoyl-ACP + NAD+  (cytosol)

76. 9-methyl-decanoyl-ACPmalonyl-[acyl-carrier-protein] C-acyltransferase (decarboxylating), EC 2.3.1.41
   9-methyl-decanoyl-ACP + H+ + Malonyl-[acyl-carrier protein] -> 11-methyl-3-oxo-dodecanoyl-ACP + acyl carrier protein + CO2  (cytosol)
   Genes: (Serratia_sp_FGI94__.RAST.CDS.3620 or Serratia_sp_FGI94__.RAST.CDS.1802 or Serratia_sp_FGI94__.RAST.CDS.2208) and Serratia_sp_FGI94__.RAST.CDS.1798

77. 11-methyl-3-oxo-dodecanoyl-ACPNADP+ oxidoreductase, EC 1.1.1.100
   11-methyl-3-oxo-dodecanoyl-ACP + H+ + NADPH <-> 11-methyl-3-hydroxy-dodecanoyl-ACP + NADP+  (cytosol)
   Genes: Serratia_sp_FGI94__.RAST.CDS.552 or Serratia_sp_FGI94__.RAST.CDS.3815 or Serratia_sp_FGI94__.RAST.CDS.3906 or Serratia_sp_FGI94__.RAST.CDS.2311 or Serratia_sp_FGI94__.RAST.CDS.2324 or Serratia_sp_FGI94__.RAST.CDS.1868 or Serratia_sp_FGI94__.RAST.CDS.3692 or Serratia_sp_FGI94__.RAST.CDS.1800 or Serratia_sp_FGI94__.RAST.CDS.2934 or Serratia_sp_FGI94__.RAST.CDS.2142 or Serratia_sp_FGI94__.RAST.CDS.3261 or Serratia_sp_FGI94__.RAST.CDS.2281 or Serratia_sp_FGI94__.RAST.CDS.2204 or Serratia_sp_FGI94__.RAST.CDS.1343 or Serratia_sp_FGI94__.RAST.CDS.2333 or Serratia_sp_FGI94__.RAST.CDS.432 or Serratia_sp_FGI94__.RAST.CDS.3617

78. 11-methyl-3-hydroxy-dodecanoyl-ACP hydro-lyase, EC 4.2.1.59
   11-methyl-3-hydroxy-dodecanoyl-ACP -> 11-methyl-trans-dodec-2-enoyl-ACP + H2O  (cytosol)

79. 11-methyl-trans-dodec-2-enoyl-ACPNAD+ oxidoreductase (A-specific), EC 1.3.1.9
   11-methyl-trans-dodec-2-enoyl-ACP + H+ + NADH -> 11-methyl-dodecanoyl-ACP + NAD+  (cytosol)

80. 4-methyl-3-oxo-hexanoyl-ACPmalonyl-[acyl-carrier-protein] C-acyltransferase (decarboxylating), EC 2.3.1.41
   2-methylbutanoyl-ACP,2-methylbutyryl-ACP + H+ + Malonyl-[acyl-carrier protein] -> 4-methyl-3-oxo-hexanoyl-ACP + acyl carrier protein + CO2  (cytosol)
   Genes: (Serratia_sp_FGI94__.RAST.CDS.2208 or Serratia_sp_FGI94__.RAST.CDS.1802 or Serratia_sp_FGI94__.RAST.CDS.3620) and Serratia_sp_FGI94__.RAST.CDS.1798

81. 4-methyl-3-oxo-hexanoyl-ACPNADP+ oxidoreductase, EC 1.1.1.100
   4-methyl-3-oxo-hexanoyl-ACP + H+ + NADPH <-> 4-methyl-3-hydroxy-hexanoyl-ACP + NADP+  (cytosol)
   Genes: Serratia_sp_FGI94__.RAST.CDS.2934 or Serratia_sp_FGI94__.RAST.CDS.2142 or Serratia_sp_FGI94__.RAST.CDS.3261 or Serratia_sp_FGI94__.RAST.CDS.2204 or Serratia_sp_FGI94__.RAST.CDS.1343 or Serratia_sp_FGI94__.RAST.CDS.2281 or Serratia_sp_FGI94__.RAST.CDS.2333 or Serratia_sp_FGI94__.RAST.CDS.3617 or Serratia_sp_FGI94__.RAST.CDS.432 or Serratia_sp_FGI94__.RAST.CDS.552 or Serratia_sp_FGI94__.RAST.CDS.3815 or Serratia_sp_FGI94__.RAST.CDS.3906 or Serratia_sp_FGI94__.RAST.CDS.2311 or Serratia_sp_FGI94__.RAST.CDS.2324 or Serratia_sp_FGI94__.RAST.CDS.3692 or Serratia_sp_FGI94__.RAST.CDS.1868 or Serratia_sp_FGI94__.RAST.CDS.1800

82. 4-methyl-3-hydroxy-hexanoyl-ACP hydro-lyase, EC 4.2.1.59
   4-methyl-3-hydroxy-hexanoyl-ACP -> 4-methyl-trans-hex-2-enoyl-ACP + H2O  (cytosol)

83. 4-methyl-trans-hex-2-enoyl-ACPNAD+ oxidoreductase (A-specific), EC 1.3.1.9
   4-methyl-trans-hex-2-enoyl-ACP + H+ + NADH -> 4-methyl-hexanoyl-ACP + NAD+  (cytosol)

84. 4-methyl-hexanoyl-ACPmalonyl-[acyl-carrier-protein] C-acyltransferase (decarboxylating), EC 2.3.1.41
   4-methyl-hexanoyl-ACP + H+ + Malonyl-[acyl-carrier protein] -> 6-methyl-3-oxo-octanoyl-ACP + acyl carrier protein + CO2  (cytosol)
   Genes: (Serratia_sp_FGI94__.RAST.CDS.1802 or Serratia_sp_FGI94__.RAST.CDS.3620 or Serratia_sp_FGI94__.RAST.CDS.2208) and Serratia_sp_FGI94__.RAST.CDS.1798

85. 6-methyl-3-oxo-octanoyl-ACPNADP+ oxidoreductase, EC 1.1.1.100
   6-methyl-3-oxo-octanoyl-ACP + H+ + NADPH <-> 6-methyl-3-hydroxy-octanoyl-ACP + NADP+  (cytosol)
   Genes: Serratia_sp_FGI94__.RAST.CDS.432 or Serratia_sp_FGI94__.RAST.CDS.3617 or Serratia_sp_FGI94__.RAST.CDS.2333 or Serratia_sp_FGI94__.RAST.CDS.3261 or Serratia_sp_FGI94__.RAST.CDS.2281 or Serratia_sp_FGI94__.RAST.CDS.2204 or Serratia_sp_FGI94__.RAST.CDS.1343 or Serratia_sp_FGI94__.RAST.CDS.2934 or Serratia_sp_FGI94__.RAST.CDS.2142 or Serratia_sp_FGI94__.RAST.CDS.1868 or Serratia_sp_FGI94__.RAST.CDS.3692 or Serratia_sp_FGI94__.RAST.CDS.1800 or Serratia_sp_FGI94__.RAST.CDS.2311 or Serratia_sp_FGI94__.RAST.CDS.2324 or Serratia_sp_FGI94__.RAST.CDS.3815 or Serratia_sp_FGI94__.RAST.CDS.3906 or Serratia_sp_FGI94__.RAST.CDS.552

86. 6-methyl-3-hydroxy-octanoyl-ACP hydro-lyase, EC 4.2.1.59
   6-methyl-3-hydroxy-octanoyl-ACP -> 6-methyl-trans-oct-2-enoyl-ACP + H2O  (cytosol)

87. 6-methyl-trans-oct-2-enoyl-ACPNAD+ oxidoreductase (A-specific), EC 1.3.1.9
   6-methyl-trans-oct-2-enoyl-ACP + H+ + NADH -> 6-methyl-octanoyl-ACP + NAD+  (cytosol)

88. 6-methyl-octanoyl-ACPmalonyl-[acyl-carrier-protein] C-acyltransferase (decarboxylating), EC 2.3.1.41
   6-methyl-octanoyl-ACP + H+ + Malonyl-[acyl-carrier protein] -> 8-methyl-3-oxo-decanoyl-ACP + acyl carrier protein + CO2  (cytosol)
   Genes: (Serratia_sp_FGI94__.RAST.CDS.1802 or Serratia_sp_FGI94__.RAST.CDS.3620 or Serratia_sp_FGI94__.RAST.CDS.2208) and Serratia_sp_FGI94__.RAST.CDS.1798

89. 8-methyl-3-oxo-decanoyl-ACPNADP+ oxidoreductase, EC 1.1.1.100
   8-methyl-3-oxo-decanoyl-ACP + H+ + NADPH <-> 8-methyl-3-hydroxy-decanoyl-ACP + NADP+  (cytosol)
   Genes: Serratia_sp_FGI94__.RAST.CDS.552 or Serratia_sp_FGI94__.RAST.CDS.3815 or Serratia_sp_FGI94__.RAST.CDS.3906 or Serratia_sp_FGI94__.RAST.CDS.2311 or Serratia_sp_FGI94__.RAST.CDS.2324 or Serratia_sp_FGI94__.RAST.CDS.1868 or Serratia_sp_FGI94__.RAST.CDS.3692 or Serratia_sp_FGI94__.RAST.CDS.1800 or Serratia_sp_FGI94__.RAST.CDS.2934 or Serratia_sp_FGI94__.RAST.CDS.2142 or Serratia_sp_FGI94__.RAST.CDS.3261 or Serratia_sp_FGI94__.RAST.CDS.2281 or Serratia_sp_FGI94__.RAST.CDS.2204 or Serratia_sp_FGI94__.RAST.CDS.1343 or Serratia_sp_FGI94__.RAST.CDS.2333 or Serratia_sp_FGI94__.RAST.CDS.432 or Serratia_sp_FGI94__.RAST.CDS.3617

90. 8-methyl-3-hydroxy-decanoyl-ACP hydro-lyase, EC 4.2.1.59
   8-methyl-3-hydroxy-decanoyl-ACP -> 8-methyl-trans-dec-2-enoyl-ACP + H2O  (cytosol)

91. 8-methyl-trans-dec-2-enoyl-ACPNAD+ oxidoreductase (A-specific), EC 1.3.1.9
   8-methyl-trans-dec-2-enoyl-ACP + H+ + NADH -> 8-methyl-decanoyl-ACP + NAD+  (cytosol)

92. 8-methyl-decanoyl-ACPmalonyl-[acyl-carrier-protein] C-acyltransferase (decarboxylating), EC 2.3.1.41
   8-methyl-decanoyl-ACP + H+ + Malonyl-[acyl-carrier protein] -> 10-methyl-3-oxo-dodecanoyl-ACP + acyl carrier protein + CO2  (cytosol)
   Genes: Serratia_sp_FGI94__.RAST.CDS.1798 and (Serratia_sp_FGI94__.RAST.CDS.3620 or Serratia_sp_FGI94__.RAST.CDS.1802 or Serratia_sp_FGI94__.RAST.CDS.2208)

93. 10-methyl-3-oxo-dodecanoyl-ACPNADP+ oxidoreductase, EC 1.1.1.100
   10-methyl-3-oxo-dodecanoyl-ACP + H+ + NADPH <-> 10-methyl-3-hydroxy-dodecanoyl-ACP + NADP+  (cytosol)
   Genes: Serratia_sp_FGI94__.RAST.CDS.552 or Serratia_sp_FGI94__.RAST.CDS.3906 or Serratia_sp_FGI94__.RAST.CDS.3815 or Serratia_sp_FGI94__.RAST.CDS.2324 or Serratia_sp_FGI94__.RAST.CDS.2311 or Serratia_sp_FGI94__.RAST.CDS.1800 or Serratia_sp_FGI94__.RAST.CDS.1868 or Serratia_sp_FGI94__.RAST.CDS.3692 or Serratia_sp_FGI94__.RAST.CDS.2142 or Serratia_sp_FGI94__.RAST.CDS.2934 or Serratia_sp_FGI94__.RAST.CDS.2204 or Serratia_sp_FGI94__.RAST.CDS.1343 or Serratia_sp_FGI94__.RAST.CDS.2281 or Serratia_sp_FGI94__.RAST.CDS.3261 or Serratia_sp_FGI94__.RAST.CDS.2333 or Serratia_sp_FGI94__.RAST.CDS.3617 or Serratia_sp_FGI94__.RAST.CDS.432

94. 4-methyl-pentanoyl-ACPmalonyl-[acyl-carrier-protein] C-acyltransferase (decarboxylating), EC 2.3.1.41
   4-methyl-pentanoyl-ACP + H+ + Malonyl-[acyl-carrier protein] -> 6-methyl-3-oxo-heptanoyl-ACP + acyl carrier protein + CO2  (cytosol)
   Genes: (Serratia_sp_FGI94__.RAST.CDS.2208 or Serratia_sp_FGI94__.RAST.CDS.3620 or Serratia_sp_FGI94__.RAST.CDS.1802) and Serratia_sp_FGI94__.RAST.CDS.1798

95. 6-methyl-3-oxo-heptanoyl-ACPNADP+ oxidoreductase, EC 1.1.1.100
   6-methyl-3-oxo-heptanoyl-ACP + H+ + NADPH <-> 6-methyl-3-hydroxy-heptanoyl-ACP + NADP+  (cytosol)
   Genes: Serratia_sp_FGI94__.RAST.CDS.2934 or Serratia_sp_FGI94__.RAST.CDS.2142 or Serratia_sp_FGI94__.RAST.CDS.3261 or Serratia_sp_FGI94__.RAST.CDS.2281 or Serratia_sp_FGI94__.RAST.CDS.2204 or Serratia_sp_FGI94__.RAST.CDS.1343 or Serratia_sp_FGI94__.RAST.CDS.2333 or Serratia_sp_FGI94__.RAST.CDS.432 or Serratia_sp_FGI94__.RAST.CDS.3617 or Serratia_sp_FGI94__.RAST.CDS.552 or Serratia_sp_FGI94__.RAST.CDS.3815 or Serratia_sp_FGI94__.RAST.CDS.3906 or Serratia_sp_FGI94__.RAST.CDS.2311 or Serratia_sp_FGI94__.RAST.CDS.2324 or Serratia_sp_FGI94__.RAST.CDS.3692 or Serratia_sp_FGI94__.RAST.CDS.1868 or Serratia_sp_FGI94__.RAST.CDS.1800

96. 3-oxoacyl-[acyl-carrier-protein] synthase (n-C6:0), EC 2.3.1.41
   Butyryl-ACP (n-C4:0ACP) + H+ + Malonyl-[acyl-carrier protein] -> 3-Oxohexanoyl-[acyl-carrier protein] + acyl carrier protein + CO2  (cytosol)
   Genes: (Serratia_sp_FGI94__.RAST.CDS.1798 and (Serratia_sp_FGI94__.RAST.CDS.2208 or Serratia_sp_FGI94__.RAST.CDS.1802 or Serratia_sp_FGI94__.RAST.CDS.3620)) or Serratia_sp_FGI94__.RAST.CDS.3161

97. 3-oxoacyl-[acyl-carrier-protein] reductase (n-C6:0), EC 1.1.1.100
   3-Oxohexanoyl-[acyl-carrier protein] + H+ + NADPH <-> (R)-3-Hydroxyhexanoyl-[acyl-carrier protein] + NADP+  (cytosol)
   Genes: Serratia_sp_FGI94__.RAST.CDS.552 or Serratia_sp_FGI94__.RAST.CDS.3906 or Serratia_sp_FGI94__.RAST.CDS.3815 or Serratia_sp_FGI94__.RAST.CDS.2324 or Serratia_sp_FGI94__.RAST.CDS.2311 or Serratia_sp_FGI94__.RAST.CDS.1800 or Serratia_sp_FGI94__.RAST.CDS.1868 or Serratia_sp_FGI94__.RAST.CDS.3692 or Serratia_sp_FGI94__.RAST.CDS.2142 or Serratia_sp_FGI94__.RAST.CDS.2934 or Serratia_sp_FGI94__.RAST.CDS.1343 or Serratia_sp_FGI94__.RAST.CDS.2204 or Serratia_sp_FGI94__.RAST.CDS.2281 or Serratia_sp_FGI94__.RAST.CDS.3261 or Serratia_sp_FGI94__.RAST.CDS.2333 or Serratia_sp_FGI94__.RAST.CDS.3617 or Serratia_sp_FGI94__.RAST.CDS.432

98. 6-methyl-heptanoyl-ACPmalonyl-[acyl-carrier-protein] C-acyltransferase (decarboxylating), EC 2.3.1.41
   6-methyl-heptanoyl-ACP + H+ + Malonyl-[acyl-carrier protein] -> 8-methyl-3-oxo-nonanoyl-ACP + acyl carrier protein + CO2  (cytosol)
   Genes: (Serratia_sp_FGI94__.RAST.CDS.2208 or Serratia_sp_FGI94__.RAST.CDS.3620 or Serratia_sp_FGI94__.RAST.CDS.1802) and Serratia_sp_FGI94__.RAST.CDS.1798

99. 8-methyl-3-oxo-nonanoyl-ACPNADP+ oxidoreductase, EC 1.1.1.100
   8-methyl-3-oxo-nonanoyl-ACP + H+ + NADPH <-> 8-methyl-3-hydroxy-nonanoyl-ACP + NADP+  (cytosol)
   Genes: Serratia_sp_FGI94__.RAST.CDS.1868 or Serratia_sp_FGI94__.RAST.CDS.3692 or Serratia_sp_FGI94__.RAST.CDS.1800 or Serratia_sp_FGI94__.RAST.CDS.2311 or Serratia_sp_FGI94__.RAST.CDS.2324 or Serratia_sp_FGI94__.RAST.CDS.3815 or Serratia_sp_FGI94__.RAST.CDS.3906 or Serratia_sp_FGI94__.RAST.CDS.552 or Serratia_sp_FGI94__.RAST.CDS.432 or Serratia_sp_FGI94__.RAST.CDS.3617 or Serratia_sp_FGI94__.RAST.CDS.2333 or Serratia_sp_FGI94__.RAST.CDS.3261 or Serratia_sp_FGI94__.RAST.CDS.2281 or Serratia_sp_FGI94__.RAST.CDS.2204 or Serratia_sp_FGI94__.RAST.CDS.1343 or Serratia_sp_FGI94__.RAST.CDS.2934 or Serratia_sp_FGI94__.RAST.CDS.2142

100. 3-oxoacyl-[acyl-carrier-protein] synthase (n-C8:0), EC 2.3.1.41
   H+ + Hexanoyl-ACP (n-C6:0ACP) + Malonyl-[acyl-carrier protein] -> 3-Oxooctanoyl-[acyl-carrier protein] + acyl carrier protein + CO2  (cytosol)
   Genes: ((Serratia_sp_FGI94__.RAST.CDS.2208 or Serratia_sp_FGI94__.RAST.CDS.3620 or Serratia_sp_FGI94__.RAST.CDS.1802) and Serratia_sp_FGI94__.RAST.CDS.1798) or Serratia_sp_FGI94__.RAST.CDS.3161

101. 3-oxoacyl-[acyl-carrier-protein] reductase (n-C8:0), EC 1.1.1.100
   3-Oxooctanoyl-[acyl-carrier protein] + H+ + NADPH <-> (R)-3-Hydroxyoctanoyl-[acyl-carrier protein] + NADP+  (cytosol)
   Genes: Serratia_sp_FGI94__.RAST.CDS.432 or Serratia_sp_FGI94__.RAST.CDS.3617 or Serratia_sp_FGI94__.RAST.CDS.2333 or Serratia_sp_FGI94__.RAST.CDS.2281 or Serratia_sp_FGI94__.RAST.CDS.1343 or Serratia_sp_FGI94__.RAST.CDS.2204 or Serratia_sp_FGI94__.RAST.CDS.3261 or Serratia_sp_FGI94__.RAST.CDS.2142 or Serratia_sp_FGI94__.RAST.CDS.2934 or Serratia_sp_FGI94__.RAST.CDS.1800 or Serratia_sp_FGI94__.RAST.CDS.1868 or Serratia_sp_FGI94__.RAST.CDS.3692 or Serratia_sp_FGI94__.RAST.CDS.2324 or Serratia_sp_FGI94__.RAST.CDS.2311 or Serratia_sp_FGI94__.RAST.CDS.3906 or Serratia_sp_FGI94__.RAST.CDS.3815 or Serratia_sp_FGI94__.RAST.CDS.552

102. 8-methyl-nonanoyl-ACPmalonyl-[acyl-carrier-protein] C-acyltransferase (decarboxylating), EC 2.3.1.41
   8-methyl-nonanoyl-ACP + H+ + Malonyl-[acyl-carrier protein] -> 10-methyl-3-oxo-undecanoyl-ACP + acyl carrier protein + CO2  (cytosol)
   Genes: Serratia_sp_FGI94__.RAST.CDS.1798 and (Serratia_sp_FGI94__.RAST.CDS.1802 or Serratia_sp_FGI94__.RAST.CDS.3620 or Serratia_sp_FGI94__.RAST.CDS.2208)

103. 10-methyl-3-oxo-undecanoyl-ACPNADP+ oxidoreductase, EC 1.1.1.100
   10-methyl-3-oxo-undecanoyl-ACP + H+ + NADPH <-> 10-methyl-3-hydroxy-undecanoyl-ACP + NADP+  (cytosol)
   Genes: Serratia_sp_FGI94__.RAST.CDS.1800 or Serratia_sp_FGI94__.RAST.CDS.1868 or Serratia_sp_FGI94__.RAST.CDS.3692 or Serratia_sp_FGI94__.RAST.CDS.2324 or Serratia_sp_FGI94__.RAST.CDS.2311 or Serratia_sp_FGI94__.RAST.CDS.3906 or Serratia_sp_FGI94__.RAST.CDS.3815 or Serratia_sp_FGI94__.RAST.CDS.552 or Serratia_sp_FGI94__.RAST.CDS.432 or Serratia_sp_FGI94__.RAST.CDS.3617 or Serratia_sp_FGI94__.RAST.CDS.2333 or Serratia_sp_FGI94__.RAST.CDS.2281 or Serratia_sp_FGI94__.RAST.CDS.2204 or Serratia_sp_FGI94__.RAST.CDS.1343 or Serratia_sp_FGI94__.RAST.CDS.3261 or Serratia_sp_FGI94__.RAST.CDS.2142 or Serratia_sp_FGI94__.RAST.CDS.2934

104. beta-ketoacyl-ACP synthase, EC 2.3.1.41
   Acetyl-ACP + H+ + Malonyl-[acyl-carrier protein] -> acyl carrier protein + Acetoacetyl-ACP + CO2  (cytosol)
   Genes: (Serratia_sp_FGI94__.RAST.CDS.1798 and (Serratia_sp_FGI94__.RAST.CDS.1802 or Serratia_sp_FGI94__.RAST.CDS.3620 or Serratia_sp_FGI94__.RAST.CDS.2208)) or Serratia_sp_FGI94__.RAST.CDS.3161

105. 3-oxoacyl-[acyl-carrier-protein] reductase (n-C4:0), EC 1.1.1.100
   Acetoacetyl-ACP + H+ + NADPH <-> (3R)-3-Hydroxyacyl-[acyl-carrier protein] + NADP+  (cytosol)
   Genes: Serratia_sp_FGI94__.RAST.CDS.432 or Serratia_sp_FGI94__.RAST.CDS.3617 or Serratia_sp_FGI94__.RAST.CDS.2333 or Serratia_sp_FGI94__.RAST.CDS.3261 or Serratia_sp_FGI94__.RAST.CDS.2281 or Serratia_sp_FGI94__.RAST.CDS.2204 or Serratia_sp_FGI94__.RAST.CDS.1343 or Serratia_sp_FGI94__.RAST.CDS.2934 or Serratia_sp_FGI94__.RAST.CDS.2142 or Serratia_sp_FGI94__.RAST.CDS.1868 or Serratia_sp_FGI94__.RAST.CDS.3692 or Serratia_sp_FGI94__.RAST.CDS.1800 or Serratia_sp_FGI94__.RAST.CDS.2311 or Serratia_sp_FGI94__.RAST.CDS.2324 or Serratia_sp_FGI94__.RAST.CDS.3815 or Serratia_sp_FGI94__.RAST.CDS.3906 or Serratia_sp_FGI94__.RAST.CDS.552